Pathway: Valine, leucine and isoleucine biosynthesis - Diaphorobacter sp. JS3050
KEGG pathway dij00290
Organism: Diaphorobacter sp. JS3050 (Prokaryotes > Bacteria > Betaproteobacteria > Diaphorobacter)
Derived from the reference map by orthology, which does not show that the pathway is active here.
Only part of this genome's gene assignments is listed here.
Class: Metabolism > Amino acid metabolism

Valine/isoleucine biosynthesis, pyruvate => valine / 2-oxobutanoate => isoleucine (module M00019, complete in this genome):
1. Pyruvate => (S)-2-Acetolactate. (S)-2-Acetolactate + CO2 <=> 2 Pyruvate (R00226, EC 2.2.1.6). Catalysed by acetolactate synthase I/III small subunit: ilvN (HND92_11150).
2. (S)-2-Acetolactate <=> 3-Hydroxy-3-methyl-2-oxobutanoic acid (R05071, EC 1.1.1.86). Catalysed by ketol-acid reductoisomerase: ilvC (HND92_11145).
3. 3-Hydroxy-3-methyl-2-oxobutanoic acid <=> (R)-2,3-Dihydroxy-3-methylbutanoate. (R)-2,3-Dihydroxy-3-methylbutanoate + NADP+ <=> 3-Hydroxy-3-methyl-2-oxobutanoic acid + NADPH + H+ (R04440, EC 1.1.1.86). Catalysed by ketol-acid reductoisomerase: ilvC.
* Alternative to steps 2-3: (S)-2-Acetolactate => (R)-2,3-Dihydroxy-3-methylbutanoate. (R)-2,3-Dihydroxy-3-methylbutanoate + NADP+ <=> (S)-2-Acetolactate + NADPH + H+ (R04439, EC 1.1.1.86). Catalysed by ketol-acid reductoisomerase: ilvC.
4. (R)-2,3-Dihydroxy-3-methylbutanoate => 3-Methyl-2-oxobutanoic acid. (R)-2,3-Dihydroxy-3-methylbutanoate <=> 3-Methyl-2-oxobutanoic acid + H2O (R04441, EC 4.2.1.9). Catalysed by dihydroxy-acid dehydratase: ilvD (HND92_06205), ilvD (HND92_06210).
5. 3-Methyl-2-oxobutanoic acid => L-Valine. Reaction R01214.
6. New starting compound: 2-Oxobutanoate => (S)-2-Aceto-2-hydroxybutanoate. Pyruvate + 2-Oxobutanoate <=> (S)-2-Aceto-2-hydroxybutanoate + CO2 (R08648, EC 2.2.1.6). Catalysed by acetolactate synthase I/III small subunit: ilvN.
7. (S)-2-Aceto-2-hydroxybutanoate <=> (R)-3-Hydroxy-3-methyl-2-oxopentanoate (R05069, EC 1.1.1.86). Catalysed by ketol-acid reductoisomerase: ilvC.
8. (R)-3-Hydroxy-3-methyl-2-oxopentanoate <=> (R)-2,3-Dihydroxy-3-methylpentanoate. (R)-2,3-Dihydroxy-3-methylpentanoate + NADP+ <=> (R)-3-Hydroxy-3-methyl-2-oxopentanoate + NADPH + H+ (R05068, EC 1.1.1.86). Catalysed by ketol-acid reductoisomerase: ilvC.
9. (R)-2,3-Dihydroxy-3-methylpentanoate => (S)-3-Methyl-2-oxopentanoic acid. (R)-2,3-Dihydroxy-3-methylpentanoate <=> (S)-3-Methyl-2-oxopentanoic acid + H2O (R05070, EC 4.2.1.9). Catalysed by dihydroxy-acid dehydratase: ilvD.
10. (S)-3-Methyl-2-oxopentanoic acid => L-Isoleucine. Reaction R02199.

Leucine biosynthesis, 2-oxoisovalerate => 2-oxoisocaproate (module M00432, complete in this genome):
1. 3-Methyl-2-oxobutanoic acid + Acetyl-CoA => alpha-Isopropylmalate. alpha-Isopropylmalate + CoA <=> Acetyl-CoA + 3-Methyl-2-oxobutanoic acid + H2O (R01213, EC 2.3.3.13). Catalysed by 2-isopropylmalate synthase: leuA (HND92_11135).
2. alpha-Isopropylmalate <=> (2R,3S)-3-Isopropylmalate. alpha-Isopropylmalate <=> 2-Isopropylmaleate + H2O (R03968, EC 4.2.1.33). Catalysed by 3-isopropylmalate/(R)-2-methylmalate dehydratase large subunit: leuC (HND92_14210); 3-isopropylmalate/(R)-2-methylmalate dehydratase small subunit: leuD (HND92_14225). Then: (2R,3S)-3-Isopropylmalate <=> 2-Isopropylmaleate + H2O (R04001, EC 4.2.1.33). Catalysed by 3-isopropylmalate/(R)-2-methylmalate dehydratase large subunit: leuC; 3-isopropylmalate/(R)-2-methylmalate dehydratase small subunit: leuD.
3. (2R,3S)-3-Isopropylmalate => 4-Methyl-2-oxopentanoate. (2R,3S)-3-Isopropylmalate + NAD+ <=> (2S)-2-Isopropyl-3-oxosuccinate + NADH + H+ (R04426, EC 1.1.1.85). Catalysed by 3-isopropylmalate dehydrogenase: leuB (HND92_14230). Then: 4-Methyl-2-oxopentanoate + CO2 <=> (2S)-2-Isopropyl-3-oxosuccinate (R01652). Non-enzymatic.

Isoleucine biosynthesis, pyruvate => 2-oxobutanoate (module M00535, partly present):
1. Pyruvate => (R)-2-Methylmalate. Reaction R07399.
2. (R)-2-Methylmalate => 2-Methylmaleate. (R)-2-Methylmalate <=> 2-Methylmaleate + H2O (R03896, EC 4.2.1.35). Catalysed by 3-isopropylmalate/(R)-2-methylmalate dehydratase large subunit: leuC; 3-isopropylmalate/(R)-2-methylmalate dehydratase small subunit: leuD.
3. 2-Methylmaleate => D-erythro-3-Methylmalate. 2-Methylmaleate + H2O <=> D-erythro-3-Methylmalate (R03898, EC 4.2.1.35). Catalysed by 3-isopropylmalate/(R)-2-methylmalate dehydratase large subunit: leuC; 3-isopropylmalate/(R)-2-methylmalate dehydratase small subunit: leuD.
4. D-erythro-3-Methylmalate => 2-Oxobutanoate. 2-Oxobutanoate + CO2 + NADH + H+ <=> D-erythro-3-Methylmalate + NAD+ (R00994, EC 1.1.1.85). Catalysed by 3-isopropylmalate dehydrogenase: leuB.

Further reactions:
* L-Threonine => 2-Oxobutanoate. L-Threonine <=> 2-Oxobutanoate + Ammonia (R00996, EC 4.3.1.19). Catalysed by threonine dehydratase: HND92_17345.
* 3-Methyl-2-oxobutanoic acid <=> L-Valine. L-Valine + Pyruvate <=> 3-Methyl-2-oxobutanoic acid + L-Alanine (R01215, EC 2.6.1.66). Catalysed by alanine-synthesizing transaminase: HND92_14100.

Modules complete in this genome:
* Valine/isoleucine biosynthesis, pyruvate => valine / 2-oxobutanoate => isoleucine (M00019)
* Isoleucine biosynthesis, threonine => 2-oxobutanoate => isoleucine (M00570)
* Leucine biosynthesis, 2-oxoisovalerate => 2-oxoisocaproate (M00432)
